Transport, periplasmatic in Escherichia coli 10 0869 (part 3 of 6)
Subsystem of AGORA2 Escherichia coli 10 0869, a genome-scale metabolic model of Escherichia coli 10 0869, version 2.01. It holds 1141 reactions.

reaction | equation | compartment | EC | gene rule | PMID
CVM1GLUCt2pp: Glucuronate transport in via proton symport cerivastatin-M1-glucuronide, periplasmatic | cerivastatin-M1-glucuronide [periplasm] + H+ [periplasm] -> cerivastatin-M1-glucuronide [cytosol] + H+ [cytosol] | several | - | - | -
CVM23GLUCtex: cerivastatin-M23-glucuronide diffusion extracellular to periplasm | cerivastatin-M23-glucuronide [extracellular space] <-> cerivastatin-M23-glucuronide [periplasm] | several | - | - | -
CVM23GLUCt2pp: Glucuronate transport in via proton symport cerivastatin-M23-glucuronide, periplasmatic | cerivastatin-M23-glucuronide [periplasm] + H+ [periplasm] -> cerivastatin-M23-glucuronide [cytosol] + H+ [cytosol] | several | - | - | -
CYNTtex: Cyanate diffusion extracellular to periplasm | Cyanate [extracellular space] <-> Cyanate [periplasm] | several | - | - | -
CYNTt2pp: Cyanate transport via proton symport, periplasmatic | Cyanate [periplasm] + H+ [periplasm] -> Cyanate [cytosol] + H+ [cytosol] | several | - | - | -
CYTDtex: Cytidine diffusion extracellular to periplasm | Cytidine [extracellular space] <-> Cytidine [periplasm] | several | - | - | -
CYTDt2pp: cytidine transport in via proton symport, periplasmatic | Cytidine [periplasm] + H+ [periplasm] -> Cytidine [cytosol] + H+ [cytosol] | several | - | - | -
CYTDt4pp: Cytidine Transport in via Sodium Symport, periplasmatic | Cytidine [periplasm] + Sodium [periplasm] -> Cytidine [cytosol] + Sodium [cytosol] | several | - | - | -
CZPtex: Clonazepam diffusion extracellular to periplasm | Clonazepam [extracellular space] <-> Clonazepam [periplasm] | several | - | - | -
DAA_GLCtex: Deaminated Amiodarone Glucuronide (M14) diffusion extracellular to periplasm | Deaminated Amiodarone Glucuronide (M14) [extracellular space] <-> Deaminated Amiodarone Glucuronide (M14) [periplasm] | several | - | - | -
DAA_GLCt2pp: Glucuronate transport in via proton symport Deaminated Amiodarone Glucuronide (M14), periplasmatic | Deaminated Amiodarone Glucuronide (M14) [periplasm] + H+ [periplasm] -> Deaminated Amiodarone Glucuronide (M14) [cytosol] + H+ [cytosol] | several | - | - | -
DAAtepp: beta-glucuronidase reaction product export Deaminated Amiodarone (M5), periplasmatic | Deaminated Amiodarone (M5) [cytosol] -> Deaminated Amiodarone (M5) [periplasm] | several | - | - | -
DAAtex: Deaminated Amiodarone (M5) diffusion extracellular to periplasm | Deaminated Amiodarone (M5) [extracellular space] <-> Deaminated Amiodarone (M5) [periplasm] | several | - | - | -
DAD_2tex: 2-deoxyadenosine diffusion extracellular to periplasm | 2-deoxyadenosine [extracellular space] <-> 2-deoxyadenosine [periplasm] | several | - | - | -
DADNt2rpp: deoxyadenosine transport in via proton symport reversible, periplasmatic | 2-deoxyadenosine [periplasm] + H+ [periplasm] <-> 2-deoxyadenosine [cytosol] + H+ [cytosol] | several | - | - | -
DCF_GLCtex: Diclofenac Acyl Glucuronide diffusion extracellular to periplasm | Diclofenac Acyl Glucuronide [extracellular space] <-> Diclofenac Acyl Glucuronide [periplasm] | several | - | - | -
DCF_GLCt2pp: Glucuronate transport in via proton symport Diclofenac Acyl Glucuronide, periplasmatic | Diclofenac Acyl Glucuronide [periplasm] + H+ [periplasm] -> Diclofenac Acyl Glucuronide [cytosol] + H+ [cytosol] | several | - | - | -
DCFtepp: beta-glucuronidase reaction product export Diclofenac, periplasmatic | Diclofenac [cytosol] -> Diclofenac [periplasm] | several | - | - | -
DCFtex: Diclofenac diffusion extracellular to periplasm | Diclofenac [extracellular space] <-> Diclofenac [periplasm] | several | - | - | -
DCHACtex: deoxycholic acid diffusion extracellular to periplasm | deoxycholic acid [extracellular space] <-> deoxycholic acid [periplasm] | several | - | - | -
DCYTtex: Deoxycytidine diffusion extracellular to periplasm | Deoxycytidine [extracellular space] <-> Deoxycytidine [periplasm] | several | - | - | -
DCYTt2rpp: deoxycytidine transport in via proton symport reversible, periplasmatic | Deoxycytidine [periplasm] + H+ [periplasm] <-> Deoxycytidine [cytosol] + H+ [cytosol] | several | - | - | -
DDEA_GLCtex: Di-N-Desethylamiodarone Glucuronide Conjugate (DDEA_Glc)  diffusion extracellular to periplasm | Di-N-Desethylamiodarone Glucuronide Conjugate (DDEA_Glc) [extracellular space] <-> Di-N-Desethylamiodarone Glucuronide Conjugate (DDEA_Glc) [periplasm] | several | - | - | -
DDEA_GLCt2pp: Glucuronate transport in via proton symport Di-N-Desethylamiodarone Glucuronide Conjugate (DDEA_Glc), periplasmatic | Di-N-Desethylamiodarone Glucuronide Conjugate (DDEA_Glc) [periplasm] + H+ [periplasm] -> Di-N-Desethylamiodarone Glucuronide Conjugate (DDEA_Glc) [cytosol] + H+ [cytosol] | several | - | - | -
DDEAtepp: beta-glucuronidase reaction product export Di-N-Desethylamiodarone (DDEA), periplasmatic | Di-N-Desethylamiodarone (DDEA) [cytosol] -> Di-N-Desethylamiodarone (DDEA) [periplasm] | several | - | - | -
DDEAtex: Di-N-Desethylamiodarone (DDEA)  diffusion extracellular to periplasm | Di-N-Desethylamiodarone (DDEA) [extracellular space] <-> Di-N-Desethylamiodarone (DDEA) [periplasm] | several | - | - | -
DES_ASTZL_GLCtex: Desmethylastemozole Glucuronide diffusion extracellular to periplasm | Desmethylastemozole Glucuronide [extracellular space] <-> Desmethylastemozole Glucuronide [periplasm] | several | - | - | -
DES_ASTZL_GLCt2pp: Glucuronate transport in via proton symport Desmethylastemozole Glucuronide, periplasmatic | Desmethylastemozole Glucuronide [periplasm] + H+ [periplasm] -> Desmethylastemozole Glucuronide [cytosol] + H+ [cytosol] | several | - | - | -
DES_ASTZLtepp: beta-glucuronidase reaction product export Desmethylastemizole, periplasmatic | Desmethylastemizole [cytosol] -> Desmethylastemizole [periplasm] | several | - | - | -
DES_ASTZLtex: Desmethylastemizole diffusion extracellular to periplasm | Desmethylastemizole [extracellular space] <-> Desmethylastemizole [periplasm] | several | - | - | -
DFDCYTDtex: Gemcitabine diffusion extracellular to periplasm | Gemcitabine [extracellular space] <-> Gemcitabine [periplasm] | several | - | - | -
DFDCYTDDepp: Cytidine Deaminase (Gemcitabine), periplasmatic | Gemcitabine + H2O + H+ -> 2,2-Difluorodeoxyuridine + Ammonium | periplasm | - | - | -
DFDURItex: 2,2-Difluorodeoxyuridine diffusion extracellular to periplasm | 2,2-Difluorodeoxyuridine [extracellular space] <-> 2,2-Difluorodeoxyuridine [periplasm] | several | - | - | -
DGCHOLtex: glycochenodeoxycholate diffusion extracellular to periplasm | glycochenodeoxycholate [extracellular space] <-> glycochenodeoxycholate [periplasm] | several | - | - | -
DGSNtex: Deoxyguanosine diffusion extracellular to periplasm | Deoxyguanosine [extracellular space] <-> Deoxyguanosine [periplasm] | several | - | - | -
DGSNt2pp: deoxyguanosine transport in via proton symport, periplasmatic | Deoxyguanosine [periplasm] + H+ [periplasm] -> Deoxyguanosine [cytosol] + H+ [cytosol] | several | - | - | -
DHCINNMtex: 2,3-dihydroxicinnamic acid diffusion extracellular to periplasm | 2,3-dihydroxicinnamic acid [extracellular space] <-> 2,3-dihydroxicinnamic acid [periplasm] | several | - | - | -
DHCINNMt2rpp: 2,3-dihydroxicinnamic acid transport in via proton symport reversible, periplasmatic | 2,3-dihydroxicinnamic acid [periplasm] + H+ [periplasm] <-> 2,3-dihydroxicinnamic acid [cytosol] + H+ [cytosol] | several | - | - | -
DHPPPNtex: 3-(2,3-Dihydroxyphenyl)propanoate diffusion extracellular to periplasm | 3-(2,3-Dihydroxyphenyl)propanoate [extracellular space] <-> 3-(2,3-Dihydroxyphenyl)propanoate [periplasm] | several | - | - | -
DHPPPNt2rpp: 3-(2,3-Dihydroxyphenyl)propanoate transport in via proton symport reversible, periplasmatic | 3-(2,3-Dihydroxyphenyl)propanoate [periplasm] + H+ [periplasm] <-> 3-(2,3-Dihydroxyphenyl)propanoate [cytosol] + H+ [cytosol] | several | - | - | -
DIGOXIN_GLCtex: Digoxin 16-Glucuronide diffusion extracellular to periplasm | Digoxin 16-Glucuronide [extracellular space] <-> Digoxin 16-Glucuronide [periplasm] | several | - | - | -
DIGOXIN_GLCt2pp: Glucuronate transport in via proton symport Digoxin 16-Glucuronide, periplasmatic | Digoxin 16-Glucuronide [periplasm] + H+ [periplasm] -> Digoxin 16-Glucuronide [cytosol] + H+ [cytosol] | several | - | - | -
DIGOXINtepp: beta-glucuronidase reaction product export Digoxin, periplasmatic | Digoxin [cytosol] -> Digoxin [periplasm] | several | - | - | -
DIGOXINtex: Digoxin diffusion extracellular to periplasm | Digoxin [extracellular space] <-> Digoxin [periplasm] | several | - | - | -
DINtex: Deoxyinosine diffusion extracellular to periplasm | Deoxyinosine [extracellular space] <-> Deoxyinosine [periplasm] | several | - | - | -
DINSt2pp: deoxyinosine transport in via proton symport, periplasmatic | Deoxyinosine [periplasm] + H+ [periplasm] -> Deoxyinosine [cytosol] + H+ [cytosol] | several | - | - | -
DLB_GLCtex: Deleobuvir Glucuronide diffusion extracellular to periplasm | Deleobuvir Glucuronide [extracellular space] <-> Deleobuvir Glucuronide [periplasm] | several | - | - | -
DLB_GLCt2pp: Glucuronate transport in via proton symport Deleobuvir Glucuronide, periplasmatic | Deleobuvir Glucuronide [periplasm] + H+ [periplasm] -> Deleobuvir Glucuronide [cytosol] + H+ [cytosol] | several | - | - | -
DLBtepp: beta-glucuronidase reaction product export Deleobuvir, periplasmatic | Deleobuvir [cytosol] -> Deleobuvir [periplasm] | several | - | - | -
DLBtex: Deleobuvir diffusion extracellular to periplasm | Deleobuvir [extracellular space] <-> Deleobuvir [periplasm] | several | - | - | -
DMAtex: Dimethylamine diffusion extracellular to periplasm | Dimethylamine [extracellular space] <-> Dimethylamine [periplasm] | several | - | - | -
DMAt2rpp: Dimethylamine transport via proton symport, reversible, periplasmatic | Dimethylamine [periplasm] + H+ [periplasm] <-> Dimethylamine [cytosol] + H+ [cytosol] | several | - | - | -
DMSOtex: Dimethyl sulfoxide diffusion extracellular to periplasm | Dimethyl sulfoxide [extracellular space] <-> Dimethyl sulfoxide [periplasm] | several | - | - | -
DMStex: Dimethyl sulfide diffusion extracellular to periplasm | Dimethyl sulfide [extracellular space] <-> Dimethyl sulfide [periplasm] | several | - | - | -
DNPZ_5DEStepp: beta-glucuronidase reaction product export 5-O-Desmethyl Donepezil, periplasmatic | 5-O-Desmethyl Donepezil [cytosol] -> 5-O-Desmethyl Donepezil [periplasm] | several | - | - | -
DNPZ_5DEStex: 5-O-Desmethyl Donepezil diffusion extracellular to periplasm | 5-O-Desmethyl Donepezil [extracellular space] <-> 5-O-Desmethyl Donepezil [periplasm] | several | - | - | -
DNPZ_6DEStepp: beta-glucuronidase reaction product export 6-O-Desmethyldonepezil, periplasmatic | 6-O-Desmethyldonepezil [cytosol] -> 6-O-Desmethyldonepezil [periplasm] | several | - | - | -
DNPZ_6DEStex: 6-O-Desmethyldonepezil diffusion extracellular to periplasm | 6-O-Desmethyldonepezil [extracellular space] <-> 6-O-Desmethyldonepezil [periplasm] | several | - | - | -
DNPZ_M11tex: Donepezil Metabolite M11 diffusion extracellular to periplasm | Donepezil Metabolite M11 [extracellular space] <-> Donepezil Metabolite M11 [periplasm] | several | - | - | -
DNPZ_M11t2pp: Glucuronate transport in via proton symport Donepezil Metabolite M11, periplasmatic | Donepezil Metabolite M11 [periplasm] + H+ [periplasm] -> Donepezil Metabolite M11 [cytosol] + H+ [cytosol] | several | - | - | -
DNPZ_M12tex: Donepezil Metabolite M12 diffusion extracellular to periplasm | Donepezil Metabolite M12 [extracellular space] <-> Donepezil Metabolite M12 [periplasm] | several | - | - | -
DNPZ_M12t2pp: Glucuronate transport in via proton symport Donepezil Metabolite M12, periplasmatic | Donepezil Metabolite M12 [periplasm] + H+ [periplasm] -> Donepezil Metabolite M12 [cytosol] + H+ [cytosol] | several | - | - | -
DNPZ_M13tex: Donepezil Metabolite M13 diffusion extracellular to periplasm | Donepezil Metabolite M13 [extracellular space] <-> Donepezil Metabolite M13 [periplasm] | several | - | - | -
DNPZ_M13t2pp: Glucuronate transport in via proton symport Donepezil Metabolite M13, periplasmatic | Donepezil Metabolite M13 [periplasm] + H+ [periplasm] -> Donepezil Metabolite M13 [cytosol] + H+ [cytosol] | several | - | - | -
DNPZ_M14tex: Donepezil Metabolite M14 diffusion extracellular to periplasm | Donepezil Metabolite M14 [extracellular space] <-> Donepezil Metabolite M14 [periplasm] | several | - | - | -
DNPZ_M14t2pp: Glucuronate transport in via proton symport Donepezil Metabolite M14, periplasmatic | Donepezil Metabolite M14 [periplasm] + H+ [periplasm] -> Donepezil Metabolite M14 [cytosol] + H+ [cytosol] | several | - | - | -
DNPZ_M9tepp: beta-glucuronidase reaction product export Donepezil Metabolite M9, periplasmatic | Donepezil Metabolite M9 [cytosol] -> Donepezil Metabolite M9 [periplasm] | several | - | - | -
DNPZ_M9tex: Donepezil Metabolite M9 diffusion extracellular to periplasm | Donepezil Metabolite M9 [extracellular space] <-> Donepezil Metabolite M9 [periplasm] | several | - | - | -
DOH_ETR_GLCtex: Etravarine Dihydroxylated Glucuronide diffusion extracellular to periplasm | Etravarine Dihydroxylated Glucuronide [extracellular space] <-> Etravarine Dihydroxylated Glucuronide [periplasm] | several | - | - | -
DOH_ETR_GLCt2pp: Glucuronate transport in via proton symport Etravarine Dihydroxylated Glucuronide, periplasmatic | Etravarine Dihydroxylated Glucuronide [periplasm] + H+ [periplasm] -> Etravarine Dihydroxylated Glucuronide [cytosol] + H+ [cytosol] | several | - | - | -
DOH_ETRtepp: beta-glucuronidase reaction product export Etravarine Dihydroxylated (M4  M5  M6), periplasmatic | Etravarine Dihydroxylated (M4, M5, M6) [cytosol] -> Etravarine Dihydroxylated (M4, M5, M6) [periplasm] | several | - | - | -
DOH_ETRtex: Etravarine Dihydroxylated (M4, M5, M6) diffusion extracellular to periplasm | Etravarine Dihydroxylated (M4, M5, M6) [extracellular space] <-> Etravarine Dihydroxylated (M4, M5, M6) [periplasm] | several | - | - | -
DOH_VCZ_GLCtex: Dihydroxyvoriconazole Glucuronide diffusion extracellular to periplasm | Dihydroxyvoriconazole Glucuronide [extracellular space] <-> Dihydroxyvoriconazole Glucuronide [periplasm] | several | - | - | -
DOH_VCZ_GLCt2pp: Glucuronate transport in via proton symport Dihydroxyvoriconazole Glucuronide, periplasmatic | Dihydroxyvoriconazole Glucuronide [periplasm] + H+ [periplasm] -> Dihydroxyvoriconazole Glucuronide [cytosol] + H+ [cytosol] | several | - | - | -
DOH_VCZtepp: beta-glucuronidase reaction product export Dihydroxyvoriconazole, periplasmatic | Dihydroxyvoriconazole [cytosol] -> Dihydroxyvoriconazole [periplasm] | several | - | - | -
DOH_VCZtex: Dihydroxyvoriconazole diffusion extracellular to periplasm | Dihydroxyvoriconazole [extracellular space] <-> Dihydroxyvoriconazole [periplasm] | several | - | - | -
DRIBtex: 2-deoxy-D-ribose diffusion extracellular to periplasm | 2-deoxy-D-ribose [extracellular space] <-> 2-deoxy-D-ribose [periplasm] | several | - | - | -
DRIBabcpp: Deoxyribose transport via ABC system, periplasmatic | ATP [cytosol] + 2-deoxy-D-ribose [periplasm] + H2O [cytosol] -> ADP [cytosol] + 2-deoxy-D-ribose [cytosol] + H+ [cytosol] + phosphate [cytosol] | several | - | - | -
DURItex: Deoxyuridine diffusion extracellular to periplasm | Deoxyuridine [extracellular space] <-> Deoxyuridine [periplasm] | several | - | - | -
DURIt2pp: deoxyuridine transport in via proton symport, periplasmatic | Deoxyuridine [periplasm] + H+ [periplasm] -> Deoxyuridine [cytosol] + H+ [cytosol] | several | - | - | -
DXO_GLCtex: Dextrorphan O-Glucuronide diffusion extracellular to periplasm | Dextrorphan O-Glucuronide [extracellular space] <-> Dextrorphan O-Glucuronide [periplasm] | several | - | - | -
DXO_GLCt2pp: Glucuronate transport in via proton symport Dextrorphan O-Glucuronide, periplasmatic | Dextrorphan O-Glucuronide [periplasm] + H+ [periplasm] -> Dextrorphan O-Glucuronide [cytosol] + H+ [cytosol] | several | - | - | -
DXOtepp: beta-glucuronidase reaction product export Dextrorphan, periplasmatic | Dextrorphan [cytosol] -> Dextrorphan [periplasm] | several | - | - | -
DXOtex: Dextrorphan diffusion extracellular to periplasm | Dextrorphan [extracellular space] <-> Dextrorphan [periplasm] | several | - | - | -
EFV_GLCtex: Efavirenz Glucuronide diffusion extracellular to periplasm | Efavirenz Glucuronide [extracellular space] <-> Efavirenz Glucuronide [periplasm] | several | - | - | -
EFV_GLCt2pp: Glucuronate transport in via proton symport Efavirenz Glucuronide, periplasmatic | Efavirenz Glucuronide [periplasm] + H+ [periplasm] -> Efavirenz Glucuronide [cytosol] + H+ [cytosol] | several | - | - | -
EFVtepp: beta-glucuronidase reaction product export Efavirenz, periplasmatic | Efavirenz [cytosol] -> Efavirenz [periplasm] | several | - | - | -
EFVtex: Efavirenz diffusion extracellular to periplasm | Efavirenz [extracellular space] <-> Efavirenz [periplasm] | several | - | - | -
ELTR_GLCtex: Eltrombopag Glucuronide (M2) diffusion extracellular to periplasm | Eltrombopag Glucuronide (M2) [extracellular space] <-> Eltrombopag Glucuronide (M2) [periplasm] | several | - | - | -
ELTR_GLCt2pp: Glucuronate transport in via proton symport Eltrombopag Glucuronide (M2), periplasmatic | Eltrombopag Glucuronide (M2) [periplasm] + H+ [periplasm] -> Eltrombopag Glucuronide (M2) [cytosol] + H+ [cytosol] | several | - | - | -
ELTR_M3tex: Eltrombopag M3 (Glucuronide Conjugate) diffusion extracellular to periplasm | Eltrombopag M3 (Glucuronide Conjugate) [extracellular space] <-> Eltrombopag M3 (Glucuronide Conjugate) [periplasm] | several | - | - | -
ELTR_M3t2pp: Glucuronate transport in via proton symport Eltrombopag M3 (Glucuronide Conjugate), periplasmatic | Eltrombopag M3 (Glucuronide Conjugate) [periplasm] + H+ [periplasm] -> Eltrombopag M3 (Glucuronide Conjugate) [cytosol] + H+ [cytosol] | several | - | - | -
ELTR_M4tex: Eltrombopag M4 (Glucuronide Conjugate) diffusion extracellular to periplasm | Eltrombopag M4 (Glucuronide Conjugate) [extracellular space] <-> Eltrombopag M4 (Glucuronide Conjugate) [periplasm] | several | - | - | -
ELTR_M4t2pp: Glucuronate transport in via proton symport Eltrombopag M4 (Glucuronide Conjugate), periplasmatic | Eltrombopag M4 (Glucuronide Conjugate) [periplasm] + H+ [periplasm] -> Eltrombopag M4 (Glucuronide Conjugate) [cytosol] + H+ [cytosol] | several | - | - | -
ELTRtepp: beta-glucuronidase reaction product export Eltrombopag, periplasmatic | Eltrombopag [cytosol] -> Eltrombopag [periplasm] | several | - | - | -
ELTRtex: Eltrombopag diffusion extracellular to periplasm | Eltrombopag [extracellular space] <-> Eltrombopag [periplasm] | several | - | - | -
ESTRADIOLGLCtex: 17beta-estradiol 3-glucosiduronic acid diffusion extracellular to periplasm | 17beta-estradiol 3-glucosiduronic acid [extracellular space] <-> 17beta-estradiol 3-glucosiduronic acid [periplasm] | several | - | - | -
ESTRADIOLGLCt2ipp: Glucuronate transport in via proton symport estradiol-17-glucuronide, periplasmatic | 17beta-estradiol 3-glucosiduronic acid [periplasm] + H+ [periplasm] -> 17beta-estradiol 3-glucosiduronic acid [cytosol] + H+ [cytosol] | several | - | - | -
ESTRADIOLtepp: beta-glucuronidase reaction product export estradiol, periplasmatic | Estradiol c [cytosol] -> Estradiol c [periplasm] | several | - | - | -
ESTRADIOLtex: estradiol diffusion extracellular to periplasm | Estradiol c [extracellular space] <-> Estradiol c [periplasm] | several | - | - | -
ESTRIOLGLCtex: 16-Glucuronide-estriol diffusion extracellular to periplasm | 16-Glucuronide-estriol [extracellular space] <-> 16-Glucuronide-estriol [periplasm] | several | - | - | -
ESTRIOLGLCt2pp: Glucuronate transport in via proton symport estriol-16-glucuronide, periplasmatic | 16-Glucuronide-estriol [periplasm] + H+ [periplasm] -> 16-Glucuronide-estriol [cytosol] + H+ [cytosol] | several | - | - | -
ESTRIOLtepp: beta-glucuronidase reaction product export estriol, periplasmatic | Estriol c [cytosol] -> Estriol c [periplasm] | several | - | - | -
ESTRIOLtex: estriol diffusion extracellular to periplasm | Estriol c [extracellular space] <-> Estriol c [periplasm] | several | - | - | -
ESTRONEGLCtex: estrone 3-glucosiduronic acid diffusion extracellular to periplasm | estrone 3-glucosiduronic acid [extracellular space] <-> estrone 3-glucosiduronic acid [periplasm] | several | - | - | -
ESTRONEGLCt2pp: Glucuronate transport in via proton symport Estrone-3-glucuronide, periplasmatic | estrone 3-glucosiduronic acid [periplasm] + H+ [periplasm] -> estrone 3-glucosiduronic acid [cytosol] + H+ [cytosol] | several | - | - | -
ESTRONEtex: estrone diffusion extracellular to periplasm | Estrone cytosol [extracellular space] <-> Estrone cytosol [periplasm] | several | - | - | -
ESTRONEtpp: beta-glucuronidase reaction product export estrone, periplasmatic | Estrone cytosol [cytosol] -> Estrone cytosol [periplasm] | several | - | - | -
ETHAtex: etha[c] diffusion extracellular to periplasm | Ethanolamine [extracellular space] <-> Ethanolamine [periplasm] | several | - | - | -
ETHAt2pp: Ethanolamine transport in via proton symport, periplasmatic | Ethanolamine [periplasm] + H+ [periplasm] -> Ethanolamine [cytosol] + H+ [cytosol] | several | - | - | -
ETHSO3tex: ethanesulfonate diffusion extracellular to periplasm | ethanesulfonate [extracellular space] <-> ethanesulfonate [periplasm] | several | - | - | -
ETHSO3abcpp: ethanesulfonate transport via ABC system, periplasmatic | ATP [cytosol] + ethanesulfonate [periplasm] + H2O [cytosol] -> ADP [cytosol] + ethanesulfonate [cytosol] + H+ [cytosol] + phosphate [cytosol] | several | - | - | -
ETOHtex: ethanol diffusion extracellular to periplasm | Ethanol [extracellular space] <-> Ethanol [periplasm] | several | - | - | -
ETOHt2rpp: ethanol reversible transport via proton symport, periplasmatic | Ethanol [periplasm] + H+ [periplasm] <-> Ethanol [cytosol] + H+ [cytosol] | several | - | - | -
EZTMB_GLCtex: Ezetimibe Glucuronide diffusion extracellular to periplasm | Ezetimibe Glucuronide [extracellular space] <-> Ezetimibe Glucuronide [periplasm] | several | - | - | -
EZTMB_GLCt2pp: Glucuronate transport in via proton symport Ezetimibe Glucuronide, periplasmatic | Ezetimibe Glucuronide [periplasm] + H+ [periplasm] -> Ezetimibe Glucuronide [cytosol] + H+ [cytosol] | several | - | - | -
EZTMBtepp: beta-glucuronidase reaction product export Ezetimibe, periplasmatic | Ezetimibe [cytosol] -> Ezetimibe [periplasm] | several | - | - | -
EZTMBtex: Ezetimibe diffusion extracellular to periplasm | Ezetimibe [extracellular space] <-> Ezetimibe [periplasm] | several | - | - | -
FALDtex: formaldehyde diffusion extracellular to periplasm | formaldehyde [extracellular space] <-> formaldehyde [periplasm] | several | - | - | -
r1421pp: Free Diffusion, periplasmatic | formaldehyde [periplasm] <-> formaldehyde [cytosol] | several | - | - | -
FCSNtex: 5-Fluorocytosine diffusion extracellular to periplasm | 5-Fluorocytosine [extracellular space] <-> 5-Fluorocytosine [periplasm] | several | - | - | -
FCSNtpp: 5-fluorocytosine transport via Faciliated Diffusion, periplasmatic | 5-Fluorocytosine [periplasm] <-> 5-Fluorocytosine [cytosol] | several | - | - | -
FE2tex: Fe2+ diffusion extracellular to periplasm | Fe2+ [extracellular space] <-> Fe2+ [periplasm] | several | - | - | -
FE2abcpp: iron (II) transport via ABC system, periplasmatic | ATP [cytosol] + Fe2+ [periplasm] + H2O [cytosol] -> ADP [cytosol] + Fe2+ [cytosol] + H+ [cytosol] + phosphate [cytosol] | several | - | - | -
FE3tex: Fe3+ diffusion extracellular to periplasm | Fe3+ [extracellular space] <-> Fe3+ [periplasm] | several | - | - | -
FE3abcpp: iron (III) transport via ABC system, periplasmatic | ATP [cytosol] + Fe3+ [periplasm] + H2O [cytosol] -> ADP [cytosol] + Fe3+ [cytosol] + H+ [cytosol] + phosphate [cytosol] | several | 3.6.3.30 | - | -
FE3t4pp: iron III transport, periplasmatic | Fe3+ [periplasm] -> Fe3+ [cytosol] | several | - | - | -
FECRMtex: Ferrichrome diffusion extracellular to periplasm | Ferrichrome [extracellular space] <-> Ferrichrome [periplasm] | several | - | - | -
FECRMabcpp: Ferrichrome transport via ABC module, periplasmatic | ATP [cytosol] + Ferrichrome [periplasm] + H2O [cytosol] -> ADP [cytosol] + Ferrichrome [cytosol] + H+ [cytosol] + phosphate [cytosol] | several | 3.6.3.34 | - | -
FOLtepp: Folate secretion, periplasmatic | Folate [cytosol] -> Folate [periplasm] | several | - | - | -
FOLtex: Folate diffusion extracellular to periplasm | Folate [extracellular space] <-> Folate [periplasm] | several | - | - | -
FORtex: Formate diffusion extracellular to periplasm | Formate [extracellular space] <-> Formate [periplasm] | several | - | - | -
FORt2rpp: formate transport in via proton symport, periplasmatic | Formate [periplasm] + H+ [periplasm] <-> Formate [cytosol] + H+ [cytosol] | several | - | - | -
FRUURtex: D-Fructuronate diffusion extracellular to periplasm | D-Fructuronate [extracellular space] <-> D-Fructuronate [periplasm] | several | - | - | -
FRUURt2rpp: D-fructuronate transport via proton symport, reversible, periplasmatic | D-Fructuronate [periplasm] + H+ [periplasm] <-> D-Fructuronate [cytosol] + H+ [cytosol] | several | - | - | -
FRUtex: D-Fructose diffusion extracellular to periplasm | D-Fructose [extracellular space] <-> D-Fructose [periplasm] | several | - | - | -
FRUptspp: D-fructose transport via PEP:Pyr PTS, periplasmatic | D-Fructose [periplasm] + Phosphoenolpyruvate [cytosol] -> D-Fructose 1-phosphate [cytosol] + Pyruvate [cytosol] | several | - | - | -
FUC1P_Ltex: L-Fucose 1-phosphate diffusion extracellular to periplasm | L-Fucose 1-phosphate [extracellular space] <-> L-Fucose 1-phosphate [periplasm] | several | - | - | -
F1PPtpp: Fucose 1-phosphate transport via phosphate antiport, periplasmatic | L-Fucose 1-phosphate [periplasm] + 2 phosphate [cytosol] <-> L-Fucose 1-phosphate [cytosol] + 2 phosphate [periplasm] | several | - | - | -
FUMtex: Fumarate diffusion extracellular to periplasm | Fumarate [extracellular space] <-> Fumarate [periplasm] | several | - | - | -
FUMt2_2pp: Fumarate transport via proton symport (2 H), periplasmatic | Fumarate [periplasm] + 2 H+ [periplasm] -> Fumarate [cytosol] + 2 H+ [cytosol] | several | - | - | -
FUMtpp: Fumarate transport via diffusion, periplasmatic | Fumarate [cytosol] <-> Fumarate [periplasm] | several | - | - | -
FUMt2pp: fumarate irreversible transport via symport, periplasmatic | Fumarate [periplasm] + H+ [periplasm] -> Fumarate [cytosol] + H+ [cytosol] | several | - | - | -
FVSGLUCtex: fluvstatin-glucuronide diffusion extracellular to periplasm | fluvstatin-glucuronide [extracellular space] <-> fluvstatin-glucuronide [periplasm] | several | - | - | -
FVSGLUCt2pp: Glucuronate transport in via proton symport fluvstatin-glucuronide, periplasmatic | fluvstatin-glucuronide [periplasm] + H+ [periplasm] -> fluvstatin-glucuronide [cytosol] + H+ [cytosol] | several | - | - | -
FVSTETGLUtex: des-isopropyl-dihydro-fluvastatin-tetranor-glucuronide diffusion extracellular to periplasm | des-isopropyl-dihydro-fluvastatin-tetranor-glucuronide [extracellular space] <-> des-isopropyl-dihydro-fluvastatin-tetranor-glucuronide [periplasm] | several | - | - | -
FVSTETGLUt2pp: Glucuronate transport in via proton symport des-isopropyl-dihydro-fluvastatin-tetranor-glucuronide, periplasmatic | des-isopropyl-dihydro-fluvastatin-tetranor-glucuronide [periplasm] + H+ [periplasm] -> des-isopropyl-dihydro-fluvastatin-tetranor-glucuronide [cytosol] + H+ [cytosol] | several | - | - | -
FVSTETtepp: beta-glucuronidase reaction product export des-isopropyl-dihydro-fluvastatin-tetranor, periplasmatic | des-isopropyl-dihydro-fluvastatin-tetranor [cytosol] -> des-isopropyl-dihydro-fluvastatin-tetranor [periplasm] | several | - | - | -
FVSTETtex: des-isopropyl-dihydro-fluvastatin-tetranor diffusion extracellular to periplasm | des-isopropyl-dihydro-fluvastatin-tetranor [extracellular space] <-> des-isopropyl-dihydro-fluvastatin-tetranor [periplasm] | several | - | - | -
FVStepp: beta-glucuronidase reaction product export fluvastatin, periplasmatic | fluvastatin [cytosol] -> fluvastatin [periplasm] | several | - | - | -
FVStex: fluvastatin diffusion extracellular to periplasm | fluvastatin [extracellular space] <-> fluvastatin [periplasm] | several | - | - | -
G6Ptex: D-Glucose 6-phosphate diffusion extracellular to periplasm | D-Glucose 6-phosphate [extracellular space] <-> D-Glucose 6-phosphate [periplasm] | several | - | - | -
G6Pt6_2pp: Glucose-6-phosphate transport via phosphate antiport, periplasmatic | D-Glucose 6-phosphate [periplasm] + 2 phosphate [cytosol] -> D-Glucose 6-phosphate [cytosol] + 2 phosphate [periplasm] | several | - | - | -
GALCTN_Dtex: D-Galactonate diffusion extracellular to periplasm | D-Galactonate [extracellular space] <-> D-Galactonate [periplasm] | several | - | - | -
GALCTNt2rpp: D-galactonate transport via proton symport, reversible, periplasmatic | D-Galactonate [periplasm] + H+ [periplasm] <-> D-Galactonate [cytosol] + H+ [cytosol] | several | - | - | -
GALCT_Dtex: D-Galactarate diffusion extracellular to periplasm | D-Galactarate [extracellular space] <-> D-Galactarate [periplasm] | several | - | - | -
GALACtpp: galactarate transport in via proton symport, periplasmatic | D-Galactarate [periplasm] + H+ [periplasm] <-> D-Galactarate [cytosol] + H+ [cytosol] | several | - | - | -
GALTtex: galactitol diffusion extracellular to periplasm | galactitol [extracellular space] <-> galactitol [periplasm] | several | - | - | -
GALTptspp: Galactitol transport via PEP:Pyr PTS, periplasmatic | galactitol [periplasm] + Phosphoenolpyruvate [cytosol] -> Galactitol 1-phosphate [cytosol] + Pyruvate [cytosol] | several | - | - | -
GALURt2rpp: galacturonate transport in via proton symport, periplasmatic | D-Galacturonate [cytosol] + H+ [cytosol] <-> D-Galacturonate [periplasm] + H+ [periplasm] | several | - | - | -
GALURtex: D-Galacturonate diffusion extracellular to periplasm | D-Galacturonate [extracellular space] <-> D-Galacturonate [periplasm] | several | - | - | -
GALtex: D-Galactose diffusion extracellular to periplasm | D-Galactose [extracellular space] <-> D-Galactose [periplasm] | several | - | - | -
GALabcpp: D-galactose transport via ABC system, periplasmatic | ATP [cytosol] + D-Galactose [periplasm] + H2O [cytosol] -> ADP [cytosol] + D-Galactose [cytosol] + H+ [cytosol] + phosphate [cytosol] | several | 3.6.3.17 | - | -
GALt1rpp: Galactose Transport (Uniport), periplasmatic | D-Galactose [periplasm] <-> D-Galactose [cytosol] | several | - | - | -
GALt2_2ipp: D-Galactose Transport via Proton Symport, periplasmatic | D-Galactose [periplasm] + 2 H+ [periplasm] -> D-Galactose [cytosol] + 2 H+ [cytosol] | several | - | - | -
GAMtex: D-Glucosamine diffusion extracellular to periplasm | D-Glucosamine [extracellular space] <-> D-Glucosamine [periplasm] | several | - | - | -
GAMptspp: D-glucosamine transport via PEP:Pyr PTS, periplasmatic | D-Glucosamine [periplasm] + Phosphoenolpyruvate [cytosol] -> D-Glucosamine 6-phosphate [cytosol] + Pyruvate [cytosol] | several | - | - | -
GBBTNtpp: gamma-butyrobetaine transport, periplasmatic | gamma-butyrobetaine [cytosol] -> gamma-butyrobetaine [periplasm] | several | - | - | -
GCHOLAtex: Glycocholate diffusion extracellular to periplasm | glycocholate [extracellular space] <-> glycocholate [periplasm] | several | - | - | -
GLC3MEACPtex: glucuronide-conjugate of 3-methoxy-acetaminophen diffusion extracellular to periplasm | glucuronide-conjugate of 3-methoxy-acetaminophen [extracellular space] <-> glucuronide-conjugate of 3-methoxy-acetaminophen [periplasm] | several | - | - | -
GLC3MEACPt2pp: Glucuronate transport in via proton symport glucuronide-conjugate of 3-methoxy-acetaminophen, periplasmatic | glucuronide-conjugate of 3-methoxy-acetaminophen [periplasm] + H+ [periplasm] -> glucuronide-conjugate of 3-methoxy-acetaminophen [cytosol] + H+ [cytosol] | several | - | - | -
GLCNtex: D-gluconate diffusion extracellular to periplasm | D-gluconate [extracellular space] <-> D-gluconate [periplasm] | several | - | - | -
GLCNt2rpp: D-gluconate transport via proton symport, reversible, periplasmatic | D-gluconate [periplasm] + H+ [periplasm] <-> D-gluconate [cytosol] + H+ [cytosol] | several | - | - | -
GLCRtex: D-glucarate(2-) diffusion extracellular to periplasm | D-glucarate(2-) [extracellular space] <-> D-glucarate(2-) [periplasm] | several | - | - | -
GLCRt2pp: glucarate transport in via proton symport, periplasmatic | D-glucarate(2-) [periplasm] + H+ [periplasm] <-> D-glucarate(2-) [cytosol] + H+ [cytosol] | several | - | - | -
GLCURtex: D-glucuronate diffusion extracellular to periplasm | D-glucuronate [extracellular space] <-> D-glucuronate [periplasm] | several | - | - | -
GLCURt2rpp: glucuronate transport in via proton symport, periplasmatic | D-glucuronate [periplasm] + H+ [periplasm] <-> D-glucuronate [cytosol] + H+ [cytosol] | several | - | - | -
GLC_Dtex: D-glucose diffusion extracellular to periplasm | D-glucose [extracellular space] <-> D-glucose [periplasm] | several | - | - | -
GLCabcpp: D-glucose transport via ABC system, periplasmatic | ATP [cytosol] + D-glucose [periplasm] + H2O [cytosol] -> ADP [cytosol] + D-glucose [cytosol] + H+ [cytosol] + phosphate [cytosol] | several | 3.6.3.17 | - | -
GLCptspp: D-glucose transport via PEP:Pyr PTS, periplasmatic | D-glucose [periplasm] + Phosphoenolpyruvate [cytosol] -> D-Glucose 6-phosphate [cytosol] + Pyruvate [cytosol] | several | - | - | -
GLN_Ltex: L-glutamine diffusion extracellular to periplasm | L-glutamine [extracellular space] <-> L-glutamine [periplasm] | several | - | - | -
GLNabcpp: L-glutamine transport via ABC system, periplasmatic | ATP [cytosol] + L-glutamine [periplasm] + H2O [cytosol] -> ADP [cytosol] + L-glutamine [cytosol] + H+ [cytosol] + phosphate [cytosol] | several | 3.6.3.21 | - | -
GLNt2rpp: L-glutamine reversible transport via proton symport, periplasmatic | L-glutamine [periplasm] + H+ [periplasm] <-> L-glutamine [cytosol] + H+ [cytosol] | several | - | - | -
GLTMN_GLCtex: Galantamine Glucuronide diffusion extracellular to periplasm | Galantamine Glucuronide [extracellular space] <-> Galantamine Glucuronide [periplasm] | several | - | - | -
GLTMN_GLCt2pp: Glucuronate transport in via proton symport Galantamine Glucuronide, periplasmatic | Galantamine Glucuronide [periplasm] + H+ [periplasm] -> Galantamine Glucuronide [cytosol] + H+ [cytosol] | several | - | - | -
GLTMNtepp: beta-glucuronidase reaction product export Galantamine, periplasmatic | Galantamine [cytosol] -> Galantamine [periplasm] | several | - | - | -
GLTMNtex: Galantamine diffusion extracellular to periplasm | Galantamine [extracellular space] <-> Galantamine [periplasm] | several | - | - | -
GLU_Ltex: L-glutamate diffusion extracellular to periplasm | L-glutamate [extracellular space] <-> L-glutamate [periplasm] | several | - | - | -
GLUabcpp: L-glutamate transport via ABC system, periplasmatic | ATP [cytosol] + L-glutamate [periplasm] + H2O [cytosol] -> ADP [cytosol] + L-glutamate [cytosol] + H+ [cytosol] + phosphate [cytosol] | several | 3.6.3.21 | - | -
GLUt2pp: L-glutamate transport in via proton symport, periplasmatic | L-glutamate [periplasm] + H+ [periplasm] -> L-glutamate [cytosol] + H+ [cytosol] | several | - | - | -
r1144pp: Major Facilitator (Mfs) Tcdb:2.A.18.6.3, periplasmatic | L-glutamate [periplasm] + Sodium [periplasm] -> L-glutamate [cytosol] + Sodium [cytosol] | several | - | - | -
GLYASNtex: Glycyl-L-asparagine diffusion extracellular to periplasm | Glycyl-L-asparagine [extracellular space] <-> Glycyl-L-asparagine [periplasm] | several | - | - | -
GLYASNabcpp: Glycyl-L-asparagine transport via ABC system, periplasmatic | ATP [cytosol] + Glycyl-L-asparagine [periplasm] + H2O [cytosol] -> ADP [cytosol] + Glycyl-L-asparagine [cytosol] + H+ [cytosol] + phosphate [cytosol] | several | - | - | -
GLYASPtex: Glycyl-L-aspartate diffusion extracellular to periplasm | Glycyl-L-aspartate [extracellular space] <-> Glycyl-L-aspartate [periplasm] | several | - | - | -
GLYASPabcpp: Glycyl-L-aspartate transport via ABC system, periplasmatic | ATP [cytosol] + Glycyl-L-aspartate [periplasm] + H2O [cytosol] -> ADP [cytosol] + Glycyl-L-aspartate [cytosol] + H+ [cytosol] + phosphate [cytosol] | several | - | - | -